Methane metabolism - Thermofilum adornatum 1910b
KEGG pathway thb00680
Organism: Thermofilum adornatum 1910b (Prokaryotes > Archaea > Thermoproteota > Thermofilum)
Genes are placed on KEGG's reference pathway by orthology. The organism may not use every step.
Class: Metabolism > Energy metabolism

Reactions
  D-Glycerate => 2-Phospho-D-glycerate. D-Glycerate + ATP <=> 2-Phospho-D-glycerate + ADP (R08572, EC 2.7.1.165). Catalysed by glycerate 2-kinase: N186_01890.
  2-Phospho-D-glycerate <=> Phosphoenolpyruvate. 2-Phospho-D-glycerate <=> Phosphoenolpyruvate + H2O (R00658, EC 4.2.1.11). Catalysed by enolase 1/2/3: eno (N186_01480).
  Acetate <=> Acetyl-CoA. ATP + Acetate + CoA <=> AMP + Diphosphate + Acetyl-CoA (R00235, EC 6.2.1.1). Catalysed by acetyl-CoA synthetase: N186_05780, N186_07670.
  Methylamine => 2-(Methylthio)ethanesulfonate. Methylamine + Coenzyme M <=> Ammonia + 2-(Methylthio)ethanesulfonate (R09998, EC 2.1.1.248). Catalysed by methylamine---corrinoid protein Co-methyltransferase: N186_07205.
  Trimethylamine => 2-(Methylthio)ethanesulfonate. Trimethylamine + Coenzyme M <=> 2-(Methylthio)ethanesulfonate + Dimethylamine (R09124, EC 2.1.1.250). Catalysed by trimethylamine---corrinoid protein Co-methyltransferase: N186_08420; trimethylamine corrinoid protein: N186_08425, N186_07210.
  Glycerone phosphate <=> D-Fructose 1,6-bisphosphate. D-Fructose 1,6-bisphosphate <=> Glycerone phosphate + D-Glyceraldehyde 3-phosphate (R01068, EC 4.1.2.13). Catalysed by fructose 1,6-bisphosphate aldolase/phosphatase: N186_01835; fructose-bisphosphate aldolase, class I: N186_07515, N186_05730; fructose-bisphosphate aldolase / 2-amino-3,7-dideoxy-D-threo-hept-6-ulosonate synthase: N186_00460.
  D-Fructose 1,6-bisphosphate => D-Fructose 6-phosphate. D-Fructose 1,6-bisphosphate + H2O <=> D-Fructose 6-phosphate + Orthophosphate (R00762, EC 3.1.3.11). Catalysed by fructose 1,6-bisphosphate aldolase/phosphatase: N186_01835.
  D-Ribulose 5-phosphate + Formaldehyde <=> D-arabino-Hex-3-ulose 6-phosphate (R05338, EC 4.1.2.43). Catalysed by 3-hexulose-6-phosphate synthase: N186_02880.
  D-arabino-Hex-3-ulose 6-phosphate <=> D-Fructose 6-phosphate (R05339, EC 5.3.1.27). Catalysed by 6-phospho-3-hexuloisomerase: N186_03370.
  2-Phospho-D-glycerate <=> 3-Phospho-D-glycerate (R01518, EC 5.4.2.12). Catalysed by 2,3-bisphosphoglycerate-independent phosphoglycerate mutase: N186_05235.
  Acetyl-CoA => Pyruvate. 2 Reduced ferredoxin + Acetyl-CoA + CO2 + 2 H+ <=> 2 Oxidized ferredoxin + Pyruvate + CoA (R01196, EC 1.2.7.1). Catalysed by pyruvate ferredoxin oxidoreductase alpha subunit: N186_04155, porA (N186_03220); pyruvate ferredoxin oxidoreductase beta subunit: N186_03225, N186_04160; pyruvate ferredoxin oxidoreductase delta subunit: porD (N186_03215), N186_04150; pyruvate ferredoxin oxidoreductase gamma subunit: N186_03210, N186_04145.
  Pyruvate => Phosphoenolpyruvate. ATP + Pyruvate + H2O <=> AMP + Phosphoenolpyruvate + Orthophosphate (R00199, EC 2.7.9.2). Catalysed by pyruvate, water dikinase: N186_04310.
